A KEGG organism pathway
Organism: Escherichia coli O104:H4 2009EL-2050 (EAEC) (Prokaryotes > Bacteria > Enterobacteria > Escherichia)
The steps and any description are KEGG's general ones. This genome's genes are matched to them by orthology.

[Interactions and regulation (reference wiring, genes placed by orthology)]
  O3M_07365 [crr] activates cyaA.
  cyaA is linked to O3M_02325 [crp] via 3',5'-Cyclic AMP.
  O3M_02325 [crp] induces expression of O3M_10105 [flhD] and O3M_10110 [flhC].
  O3M_02325 [crp] indirectly inhibits O3M_06165 [luxS].
  O3M_06165 [luxS] is linked to R-THMF (relation type not given).
  R-THMF is linked to O3M_12880 [lsrR] (relation type not given).
  O3M_12880 [lsrR] indirectly inhibits O3M_09080 [wza]/O3M_16400 [wza].
  O3M_12880 [lsrR] indirectly activates O3M_00325 [flu]/O3M_04255 [flu].
  dksA indirectly inhibits the complex of O3M_10105 [flhD] + O3M_10110 [flhC].
  The complex of O3M_10105 [flhD] + O3M_10110 [flhC] induces expression of O3M_15180 [flgM], fliA and O3M_09985 [fliZ].
  fliA induces expression of O3M_01300 [pdeH].
  O3M_01300 [pdeH] is linked to O3M_14665 [ycgR] and O3M_13885 [gmr] via 3',5'-Cyclic diGMP.
  O3M_13885 [gmr] inhibits O3M_13595 [ydaM] and O3M_08765 [mlrA].
  O3M_13595 [ydaM] activates O3M_08765 [mlrA].
  O3M_08765 [mlrA] induces expression of O3M_15330 [csgD].
  O3M_15330 [csgD] induces expression of csgB, csgA, csgC, O3M_10845 [adrB] and adrA.
  adrA is linked to bcsA via 3',5'-Cyclic diGMP.
  O3M_10845 [adrB] is linked to bcsA via 3',5'-Cyclic diGMP.
  O3M_15180 [flgM] inhibits fliA.
  O3M_09985 [fliZ] inhibits O3M_05870 [rpoS].
  O3M_05870 [rpoS] induces expression of O3M_09055 [yegE]/O3M_09815 [yedQ]/O3M_09820 [yedQ], O3M_13885 [gmr], O3M_13595 [ydaM], O3M_08765 [mlrA], O3M_15330 [csgD], O3M_10845 [adrB] and adrA.
  O3M_05870 [rpoS] indirectly inhibits the complex of O3M_10105 [flhD] + O3M_10110 [flhC].
  O3M_09055 [yegE]/O3M_09815 [yedQ]/O3M_09820 [yedQ] is linked to O3M_14665 [ycgR] and O3M_13885 [gmr] via 3',5'-Cyclic diGMP.
  Guanosine 3'-diphosphate 5'-triphosphate/Guanosine 3',5'-bis(diphosphate) indirectly inhibits the complex of O3M_10105 [flhD] + O3M_10110 [flhC].
  Guanosine 3'-diphosphate 5'-triphosphate/Guanosine 3',5'-bis(diphosphate) activates O3M_05870 [rpoS].
  O3M_05625 [barA] activates O3M_10025 [uvrY] by phosphorylation.
  O3M_10010 [sdiA] induces expression of O3M_10025 [uvrY].
  O3M_06145 [csrA] represses expression of glgC, glgA, O3M_01955 [PYG]/O3M_02020 [PYG], pgaA, pgaB, O3M_15850 [pgaC] and pgaD.
  O3M_06145 [csrA] induces expression of O3M_10105 [flhD] and O3M_10110 [flhC].
  O3M_02935 [arcB] activates O3M_21440 [arcA] by phosphorylation.
  O3M_08305 [rcsC] activates O3M_08315 [rcsD] by phosphorylation.
  O3M_08315 [rcsD] activates O3M_08310 [rcsB] by phosphorylation.
  Glycine is linked to O3M_05500 [gcvA] (relation type not given).
  O3M_05500 [gcvA] inhibits gcvR.
  envZ activates ompR by phosphorylation.
  3',5'-Cyclic AMP is linked to O3M_02325 [crp] (relation type not given).
  O3M_13595 [ydaM] indirectly activates O3M_15330 [csgD].

[Genes]
  O3M_07365: PTS system glucose-specific transporter subunit [K02777; EC 2.7.1.-]
  cyaA (O3M_24770): adenylate cyclase [K05851; EC 4.6.1.1]
  O3M_02325: DNA-binding transcriptional dual regulator Crp [K10914]
  O3M_10105: transcriptional activator FlhD [K02403]
  O3M_10110: transcriptional activator FlhC [K02402]
  O3M_15180: anti-sigma28 factor FlgM [K02398]
  fliA (O3M_09980): flagellar biosynthesis sigma factor [K02405]
  O3M_09985: flagella biosynthesis protein FliZ [K02425]
  dksA (O3M_20740): RNA polymerase-binding transcription factor [K06204]
  O3M_05870: RNA polymerase sigma factor RpoS [K03087]
  O3M_09055: putative diguanylate cyclase [K21084; EC 2.7.7.65]
  O3M_09815: putative diguanylate cyclase YedQ [K21085; EC 2.7.7.65]
  O3M_09820: putative diguanylate cyclase YedQ [K21085; EC 2.7.7.65]
  O3M_01300: cyclic-di-GMP phosphodiesterase [K21086; EC 3.1.4.52]
  O3M_14665: protein involved in flagellar function [K21087]
  O3M_13595: hypothetical protein [K21088; EC 2.7.7.65]
  O3M_13885: RNase II stability modulator [K14051; EC 3.1.4.52]
  O3M_08765: transcriptional regulator MirA [K21089]
  O3M_15330: DNA-binding transcriptional regulator CsgD [K04333]
  csgB (O3M_15325): curlin minor subunit CsgB [K04335]
  csgA (O3M_15320): major curlin subunit [K04334]
  csgC (O3M_15315): curli assembly protein CsgC [K04336]
  adrA (O3M_19570): diguanylate cyclase AdrA [K18968; EC 2.7.7.65]
  O3M_10845: phosphodiesterase [K21090; EC 3.1.4.52]
  bcsA (O3M_01260): cellulose synthase catalytic subunit [K00694; EC 2.4.1.12]
  O3M_06165: S-ribosylhomocysteinase [K07173; EC 4.4.1.21]
  O3M_12880: transcriptional regulator LsrR [K11531]
  O3M_09080: polysaccharide export protein Wza [K01991]
  O3M_16400: polysaccharide export protein Wza [K01991]
  O3M_00325: antigen 43 precursor (AG43, Fluffing protein) [K12687]
  O3M_04255: antigen 43 (Ag43) phase-variable biofilm formation autotransporter, CP4-44 prophage [K12687]
  O3M_10010: DNA-binding transcriptional activator SdiA [K07782]
  O3M_05625: hybrid sensory histidine kinase BarA [K07678; EC 2.7.13.3]
  O3M_10025: response regulator [K07689]
  O3M_06145: carbon storage regulator [K03563]
  glgC (O3M_01945): glucose-1-phosphate adenylyltransferase [K00975; EC 2.7.7.27]
  glgA (O3M_01950): glycogen synthase [K00703; EC 2.4.1.21]
  O3M_01955: glycogen phosphorylase [K00688; EC 2.4.1.1]
  O3M_02020: maltodextrin phosphorylase [K00688; EC 2.4.1.1]
  pgaA (O3M_15840): outer membrane protein PgaA [K11935]
  pgaB (O3M_15845): outer membrane N-deacetylase [K11931; EC 3.5.1.-]
  O3M_15850: N-glycosyltransferase [K11936; EC 2.4.1.-]
  pgaD (O3M_15855): putative PGA biosynthesis protein [K11937]
  O3M_23935: DNA-binding transcriptional regulator OxyR [K04761]
  O3M_02935: aerobic respiration control sensor protein ArcB [K07648; EC 2.7.13.3]
  O3M_21440: two-component response regulator [K07773]
  O3M_08305: hybrid sensory kinase in two-component regulatory system with RcsB and YojN [K07677; EC 2.7.13.3]
  O3M_08315: phosphotransfer intermediate protein in two-component regulatory system with RcsBC [K07676; EC 2.7.13.3]
  O3M_08310: transcriptional regulator RcsB [K07687]
  rcsA (O3M_09840): colanic acid capsular biosynthesis activation protein A [K07781]
  O3M_05500: DNA-binding transcriptional activator GcvA [K03566]
  gcvR (O3M_07080): glycine cleavage system transcriptional repressor [K03567]
  envZ (O3M_02085): osmolarity sensor protein [K07638; EC 2.7.13.3]
  ompR (O3M_02080): osmolarity response regulator [K07659]

This pathway is Biofilm formation - Escherichia coli - Escherichia coli O104:H4 2009EL-2050 (EAEC).
KEGG pathway esm02026
Class: Cellular Processes > Cellular community - prokaryotes
